One subsystem of metaCycRxns (SysBioChalmers/RAVEN), a genome-scale metabolic model of an organism or community that the file does not name: 6 reactions.

1. RXN-5641
   H+ + L-Serine => CO2 + Aminoethanol

2. ATP:ethanolamine O-phosphotransferase, EC 2.7.1.82
   ATP + Aminoethanol => ADP + Phosphoethanolamine + H+

3. S-Adenosyl-L-methionine:ethanolamine-phosphate N-methyltransferase, EC 2.1.1.103
   Phosphoethanolamine + S-Adenosyl-L-methionine => S-Adenosyl-homocysteine + N-Methylethanolamine phosphate + H+

4. S-Adenosyl-L-methionine:methylethanolamine phosphate, EC 2.1.1.103
   N-Methylethanolamine phosphate + S-Adenosyl-L-methionine => S-Adenosyl-homocysteine + Phosphodimethylethanolamine + H+

5. S-Adenosyl-L-methionine:phosphodimethylethanolamine, EC 2.1.1.103
   Phosphodimethylethanolamine + S-Adenosyl-L-methionine => S-Adenosyl-homocysteine + Phosphocholine + H+

6. Phosphocholine phosphohydrolase, EC 3.1.3.75
   Phosphocholine + H2O => Choline + Phosphate

Subsystem: choline biosynthesis I